One subsystem of Coproplasma_stercorigallinarum_corn_gapFilled_adapted (ParkinsonLab/Chicken_microbiome), a genome-scale metabolic model of an organism or community that the file does not name: 3 reactions and 22 genes.

reaction | equation | compartment | EC | gene rule | PMID
ATP phosphohydrolase (protein-secreting) | H2O + ATP => H+ + ADP + Phosphate | cytosol | 7.6.2.2, 3.6.3.44 | (k141_1002_1935_73 or k141_1180_7074_5563 or k141_830_1541_9) and k141_1043_4310_2901 and (k141_1180_5423_3852 or k141_1219_826_2577 or k141_1311_7504_8223 or k141_276_1833_70 or k141_385_777_2342 or k141_691_1682_3 or k141_814_4586_2865 or k141_814_2563_971 or k141_841_28_1578 or k141_864_273_1814) and k141_1241_4493_3114 and (k141_1329_120_1205 or k141_523_1600_497 or k141_666_2092_3147 or k141_693_14193_15287 or k141_850_1286_531) and k141_683_3191_561 | -
ATP:dTMP phosphotransferase | H+ + ATP + dTMP <=> ADP + dTDP | cytosol | 2.7.4.12, 2.7.4.13, 2.7.4.9 | k141_1253_1874_2476 | -
ATP:dUMP phosphotransferase | H+ + ATP + dUMP <=> ADP + dUDP | cytosol | 2.7.4.12, 2.7.4.13, 2.7.4.9 | k141_1253_1874_2476 | -

Subsystem: pyrimidine deoxyribonucleotides de novo biosynthesis III